Peptidoglycan Metabolism in Parabacteroides distasonis ATCC 8503
Subsystem of Parabacteroides distasonis ATCC 8503 (maitevs/proyecto_redes), a genome-scale metabolic model of Parabacteroides distasonis ATCC 8503. It holds 4 reactions and 3 genes.
The model file names no subsystems; reactions are grouped by the subsystem or pathway that their identifiers have in BiGG, VMH, KEGG or MetaCyc, so a group may be only a fragment of its pathway.

- ATP-energy + Ammonium + Undecaprenyl-diphospho-N-acetylmuramoyl-(N-acetylglucosamine)-L-alanyl-D-glutamyl-L-lysyl-D-alanyl-D-alanine → ADP + Proton + Hydrogenphosphate + Undecaprenyl-diphospho-N-acetylmuramoyl-(N-acetylglucosamine)-L-alanyl-D-glutaminyl-L-lysyl-D-alanyl-D-alanine in the cytosol. Glutamine synthetase (uaaAgld) (EC 6.3.1.2), encoded by 435591_18_peg_4005.
- Undecaprenyl phosphate + UDP-N-acetylmuramoyl-L-alanyl-gamma-D-glutamyl-L-lysyl-D-alanyl-D-alanine → Undecaprenyl-diphospho-N-acetylmuramoyl-L-alanyl-gamma-D-glutamyl-L-lysyl-D-alanyl-D-alanine + UMP in the cytosol. Phospho-N-acetylmuramoyl-pentapeptide-transferase (gamma-glutamate) (EC 2.7.8.13), encoded by 435591_18_peg_2528.
- UDP-N-acetyl-alpha-D-glucosamine(2-) + Undecaprenyl-diphospho-N-acetylmuramoyl-L-alanyl-gamma-D-glutamyl-L-lysyl-D-alanyl-D-alanine → Proton + Undecaprenyl-diphospho-N-acetylmuramoyl-(N-acetylglucosamine)-L-alanyl-gamma-D-glutamyl-L-lysyl-D-alanyl-D-alanine + UDP in the cytosol. UDP-N-acetylglucosamine-N-acetylmuramyl-(pentapeptide)pyrophosphoryl-undecaprenol N-acetylglucosamine transferase (EC 2.4.1.227), encoded by 435591_18_peg_2525.
- ATP-energy + Ammonium + Undecaprenyl-diphospho-N-acetylmuramoyl-(N-acetylglucosamine)-L-alanyl-gamma-D-glutamyl-L-lysyl-D-alanyl-D-alanine → ADP + Proton + Hydrogenphosphate + Undecaprenyl-diphospho-N-acetylmuramoyl-(N-acetylglucosamine)-L-alanyl-D-isoglutaminyl-L-lysyl-D-alanyl-D-alanine in the cytosol. Glutamine synthetase (uaaGgla) (EC 6.3.1.2, 6.3.5.-), encoded by 435591_18_peg_4005.